A KEGG organism pathway
Organism: Sulfitobacter sp. PM12 (Prokaryotes > Bacteria > Alphaproteobacteria > Sulfitobacter)
The steps and any description are KEGG's general ones. This genome's genes are matched to them by orthology.
Only part of this genome's gene assignments is listed here.

[Genes]
- gspD (AADW22_17815): general secretion pathway protein D [K02453]
- gspF (AADW22_17775): general secretion pathway protein F [K02455]
- gspG (AADW22_17795): general secretion pathway protein G [K02456]
- gspI (AADW22_17805): general secretion pathway protein I [K02458]
- gspL (AADW22_17790): general secretion pathway protein L [K02461]
- secA (AADW22_02185): preprotein translocase subunit SecA [K03070; EC 7.4.2.8]
- secB (AADW22_01890): preprotein translocase subunit SecB [K03071]
- secE (AADW22_14110): preprotein translocase subunit SecE [K03073]
- secF (AADW22_07380): preprotein translocase subunit SecF [K03074]
- secG (AADW22_06895): preprotein translocase subunit SecG [K03075]
- secY (AADW22_13915): preprotein translocase subunit SecY [K03076]
- ffh (AADW22_14440): signal recognition particle subunit SRP54 [K03106; EC 3.6.5.4]
- ftsY (AADW22_11960): fused signal recognition particle receptor [K03110]
- tatB (AADW22_11180): sec-independent protein translocase protein TatB [K03117]
- tatC (AADW22_11175): sec-independent protein translocase protein TatC [K03118]
- virB11 (AADW22_15230): type IV secretion system protein VirB11 [K03196; EC 7.4.2.8]
- AADW22_15880: type IV secretion system protein VirB11 [K03196; EC 7.4.2.8]
- yajC (AADW22_07370): preprotein translocase subunit YajC [K03210]
- yidC (AADW22_13825): YidC/Oxa1 family membrane protein insertase [K03217]
- AADW22_12635: TolC family outer membrane protein [K12340]

The pathway described above: Bacterial secretion system - Sulfitobacter sp. PM12
KEGG pathway sulp03070
Class: Environmental Information Processing > Membrane transport
